Path2Models BMID000000140241: Fluorobenzoate degradation
Organism: Syntrophus aciditrophicus (strain SB)
1 reaction and 1 gene.
The model assigns no subsystems; reactions are grouped by the KEGG pathway of their KEGG reaction, so a group may be only a fragment of its pathway. Arrows are two-way because the pipeline did not curate directions.

reaction | equation | compartment | EC | gene rule | PMID
MNXR17844_i: R08105 | H(+) + NADH(2-) + 4-Fluorocatechol ⇌ 4-Fluorocyclohexadiene-cis,cis-1,2-diol + NAD(+) | intracellular | 1.3.1.- | SYN_01802 | -